Path2Models BMID000000141552: Glycerolipid metabolism
Organism: Porphyromonas gingivalis (strain ATCC BAA-308 / W83)
6 reactions and 5 genes.
The model assigns no subsystems; reactions are grouped by the KEGG pathway of their KEGG reaction, so a group may be only a fragment of its pathway. Arrows are two-way because the pipeline did not curate directions.

1. ATP:(R)-glycerate 3-phosphotransferase, EC 2.7.1.31
   H(+) + 3-phospho-D-glycerate + ADP <-> D-glycerate + ATP  (intracellular)
   Genes: PG1859 or MetaCyc_GHX8_1678_MONOMER
   KEGG R01514

2. acyl-CoA:1-acyl-sn-glycerol-3-phosphate 2-O-acyltransferase, EC 2.3.1.51
   a 1,2-diacylglycerol-3-phosphate + CoA <-> 1-acyl-sn-glycerol 3-phosphate + acyl-CoA  (intracellular)
   Genes: PG1249 or MetaCyc_GHX8_1130_MONOMER
   KEGG R02241

3. acyl-CoA:sn-glycerol-3-phosphate 1-O-acyltransferase, EC 2.3.1.15
   CoA + 1-acyl-sn-glycerol 3-phosphate <-> acyl-CoA + sn-glycerol 3-phosphate(2-)  (intracellular)
   KEGG R00851

4. ATP:glycerol 3-phosphotransferase, EC 2.7.1.30
   H(+) + sn-glycerol 3-phosphate(2-) + ADP <-> ATP + alditol  (intracellular)
   KEGG R00847

5. glycerol:NAD+ 2-oxidoreductase, EC 1.1.1.1, 1.1.1.14, 1.1.1.287, 1.1.1.6, 1.1.99.22
   H(+) + NADH(2-) + glycerone <-> NAD(+) + alditol  (intracellular)
   Genes: MetaCyc_GHX8_1365_MONOMER
   KEGG R01034

6. ATP:glycerone phosphotransferase, EC 2.7.1.29
   H(+) + ADP + glycerone phosphate <-> ATP + glycerone  (intracellular)
   KEGG R01011